Amino sugar and nucleotide sugar metabolism - Bacillus sp. YP1
KEGG pathway bacy00520
Organism: Bacillus sp. YP1 (Prokaryotes > Bacteria > Bacilli > Bacillus)
Genes are placed on KEGG's reference pathway by orthology. The organism may not use every step.
Class: Metabolism > Glycan biosynthesis and metabolism

[UDP-MurNAc biosynthesis, Fru-6P => UDP-MurNAc (module M00995, complete in this genome)]
(1) D-Fructose 6-phosphate => D-Glucosamine 6-phosphate. L-Glutamine + D-Fructose 6-phosphate <=> L-Glutamate + D-Glucosamine 6-phosphate (R00768, EC 2.6.1.16). Catalysed by glutamine---fructose-6-phosphate transaminase (isomerizing): QF06_20100.
(2) D-Glucosamine 6-phosphate <=> alpha-D-Glucosamine 1-phosphate. alpha-D-Glucosamine 1-phosphate <=> D-Glucosamine 6-phosphate (R02060, EC 5.4.2.10). Catalysed by phosphoglucosamine mutase: QF06_20095.
(3) alpha-D-Glucosamine 1-phosphate => N-Acetyl-alpha-D-glucosamine 1-phosphate. Acetyl-CoA + alpha-D-Glucosamine 1-phosphate <=> CoA + N-Acetyl-alpha-D-glucosamine 1-phosphate (R05332, EC 2.3.1.157). Catalysed by bifunctional UDP-N-acetylglucosamine pyrophosphorylase / glucosamine-1-phosphate N-acetyltransferase: glmU (QF06_19255).
(4) N-Acetyl-alpha-D-glucosamine 1-phosphate => UDP-N-acetyl-alpha-D-glucosamine. UTP + N-Acetyl-alpha-D-glucosamine 1-phosphate <=> Diphosphate + UDP-N-acetyl-alpha-D-glucosamine (R00416, EC 2.7.7.23). Catalysed by bifunctional UDP-N-acetylglucosamine pyrophosphorylase / glucosamine-1-phosphate N-acetyltransferase: glmU.
(5) UDP-N-acetyl-alpha-D-glucosamine => UDP-N-acetyl-3-(1-carboxyvinyl)-D-glucosamine. Phosphoenolpyruvate + UDP-N-acetyl-alpha-D-glucosamine <=> UDP-N-acetyl-3-(1-carboxyvinyl)-D-glucosamine + Orthophosphate (R00660, EC 2.5.1.7). Catalysed by UDP-N-acetylglucosamine 1-carboxyvinyltransferase: QF06_16790, QF06_16960.
(6) UDP-N-acetyl-3-(1-carboxyvinyl)-D-glucosamine => UDP-N-acetylmuramate. UDP-N-acetylmuramate + NAD+ <=> UDP-N-acetyl-3-(1-carboxyvinyl)-D-glucosamine + NADH + H+ (R03191, EC 1.3.1.98). Catalysed by UDP-N-acetylmuramate dehydrogenase: QF06_06640. Alternatively: UDP-N-acetylmuramate + NADP+ <=> UDP-N-acetyl-3-(1-carboxyvinyl)-D-glucosamine + NADPH + H+ (R03192, EC 1.3.1.98). Catalysed by UDP-N-acetylmuramate dehydrogenase: QF06_06640.

[UDP-Gal biosynthesis, Gal => UDP-Gal (module M00554, complete in this genome)]
(1) alpha-D-Galactose => alpha-D-Galactose 1-phosphate. ATP + alpha-D-Galactose <=> ADP + alpha-D-Galactose 1-phosphate (R01092, EC 2.7.1.6). Catalysed by galactokinase: QF06_17540.
(2) alpha-D-Galactose 1-phosphate <=> UDP-alpha-D-galactose. UDP-glucose + alpha-D-Galactose 1-phosphate <=> D-Glucose 1-phosphate + UDP-alpha-D-galactose (R00955, EC 2.7.7.12). Catalysed by UDPglucose--hexose-1-phosphate uridylyltransferase: QF06_17535.

[UDP-Glc biosynthesis, Glc => UDP-Glc (module M00549, partly present)]
(1) alpha-D-Glucose => alpha-D-Glucose 6-phosphate. Reaction R01786 or R02189. No gene is listed for this step.
(2) alpha-D-Glucose 6-phosphate <=> D-Glucose 1-phosphate. D-Glucose 1-phosphate <=> alpha-D-Glucose 6-phosphate (R00959, EC 5.4.2.2). Catalysed by phosphoglucomutase: QF06_03595.
(3) D-Glucose 1-phosphate <=> UDP-glucose. UTP + D-Glucose 1-phosphate <=> Diphosphate + UDP-glucose (R00289, EC 2.7.7.9). Catalysed by UTP--glucose-1-phosphate uridylyltransferase: QF06_08160, QF06_13610, QF06_16245.

[Further reactions]
- UDP-glucose => UDP-glucuronate. UDP-glucose + H2O + 2 NAD+ <=> UDP-glucuronate + 2 NADH + 2 H+ (R00286, EC 1.1.1.22). Catalysed by UDPglucose 6-dehydrogenase: QF06_13615, QF06_16180, QF06_16515.
- D-Fructose 6-phosphate <=> D-Mannose 6-phosphate. D-Mannose 6-phosphate <=> D-Fructose 6-phosphate (R00772, EC 5.3.1.8). Catalysed by mannose-6-phosphate isomerase: QF06_01855, QF06_04990, QF06_16315.
- UDP-glucose <=> UDP-alpha-D-galactose (R00291, EC 5.1.3.2). Catalysed by UDP-glucose 4-epimerase: QF06_17905.
- D-Glucosamine 6-phosphate => D-Fructose 6-phosphate. D-Glucosamine 6-phosphate + H2O <=> D-Fructose 6-phosphate + Ammonia (R00765, EC 3.5.99.6). Catalysed by glucosamine-6-phosphate deaminase: QF06_00135, QF06_15895.
- UDP-N-acetyl-alpha-D-glucosamine <=> UDP-N-acetyl-D-mannosamine (R00420, EC 5.1.3.14). Catalysed by UDP-N-acetylglucosamine 2-epimerase (non-hydrolysing): QF06_16225.
- N-Acetyl-D-glucosamine 6-phosphate => D-Glucosamine 6-phosphate. N-Acetyl-D-glucosamine 6-phosphate + H2O <=> D-Glucosamine 6-phosphate + Acetate (R02059, EC 3.5.1.25). Catalysed by N-acetylglucosamine-6-phosphate deacetylase: QF06_15890.
- N-Acetyl-D-glucosamine => N-Acetyl-D-glucosamine 6-phosphate. Protein N(pi)-phospho-L-histidine + N-Acetyl-D-glucosamine <=> Protein histidine + N-Acetyl-D-glucosamine 6-phosphate (R05199, EC 2.7.1.193). Catalysed by sugar PTS system EIIA component: QF06_09315; N-acetylglucosamine PTS system EIICBA or EIICB component: QF06_02735.
- D-Glucosamine => D-Glucosamine 6-phosphate. Protein N(pi)-phospho-L-histidine + D-Glucosamine <=> Protein histidine + D-Glucosamine 6-phosphate (R02631, EC 2.7.1.-). Catalysed by D-glucosamine PTS system EIICBA component: QF06_00130.
- Chitosan => D-Glucosaminide. Chitosan + H2O <=> D-Glucosaminide + Chitosan (R02833, EC 3.2.1.132). Catalysed by chitosanase: QF06_11630.
- Chitobiose => N-Acetyl-D-glucosamine. Chitobiose + H2O <=> 2 N-Acetyl-D-glucosamine (R00022, EC 3.2.1.52). Catalysed by beta-N-acetylhexosaminidase: QF06_20015.
- N-Acetylmuramic acid 6-phosphate <=> N-Acetyl-D-glucosamine 6-phosphate. (R)-Lactate + N-Acetyl-D-glucosamine 6-phosphate <=> N-Acetylmuramic acid 6-phosphate + H2O (R08555, EC 4.2.1.126). Catalysed by N-acetylmuramic acid 6-phosphate etherase: murQ (QF06_20035).
- N-Acetylmuramate => N-Acetylmuramic acid 6-phosphate. N-Acetylmuramate + Protein N(pi)-phospho-L-histidine <=> N-Acetylmuramic acid 6-phosphate + Protein histidine (R08559, EC 2.7.1.192). Catalysed by sugar PTS system EIIA component: QF06_09315.
- alpha-D-Glucose 6-phosphate <=> beta-D-Fructose 6-phosphate (R02740, EC 5.3.1.9). Catalysed by glucose-6-phosphate isomerase: QF06_14000.
- alpha-D-Glucose 6-phosphate <=> D-Fructose 6-phosphate (R13199, EC 5.3.1.9). Catalysed by glucose-6-phosphate isomerase: QF06_14000.
- D-Glucose 1-phosphate <=> ADP-glucose. ATP + D-Glucose 1-phosphate <=> Diphosphate + ADP-glucose (R00948, EC 2.7.7.27). Catalysed by glucose-1-phosphate adenylyltransferase: QF06_13665, glgC (QF06_13670).
- D-Glucose 1-phosphate <=> CDP-glucose. CTP + D-Glucose 1-phosphate <=> Diphosphate + CDP-glucose (R00956, EC 2.7.7.33). Catalysed by glucose-1-phosphate cytidylyltransferase: QF06_02540.
- D-Glucose 1-phosphate => dTDP-glucose. dTTP + D-Glucose 1-phosphate <=> Diphosphate + dTDP-glucose (R02328, EC 2.7.7.24). Catalysed by glucose-1-phosphate thymidylyltransferase: QF06_17360.
- 1,4-beta-D-Xylan => D-Xylose. D-Xylose + 1,4-beta-D-Xylan <=> 1,4-beta-D-Xylan + H2O (R01433, EC 3.2.1.37). Catalysed by xylan 1,4-beta-xylosidase: QF06_07840.
- Arabinan => L-Arabinose. Arabinan + H2O <=> Arabinan + L-Arabinose (R01762, EC 3.2.1.55). Catalysed by alpha-L-arabinofuranosidase: QF06_12455, QF06_12565; arabinoxylan arabinofuranohydrolase: QF06_08150.
- D-Fructose => D-Fructose 6-phosphate. ATP + D-Fructose <=> ADP + D-Fructose 6-phosphate (R00760, EC 2.7.1.4). Catalysed by fructokinase: QF06_01850, QF06_01995.
- D-Glucose => alpha-D-Glucose 6-phosphate. Protein N(pi)-phospho-L-histidine + D-Glucose <=> Protein histidine + alpha-D-Glucose 6-phosphate (R02738, EC 2.7.1.199). Catalysed by sugar PTS system EIIA component: QF06_09315; glucose PTS system EIICBA or EIICB component: QF06_05975.

[Modules complete in this genome]
- UDP-Gal biosynthesis, Gal => UDP-Gal (M00554)
- UDP-GlcNAc biosynthesis, prokaryotes, Fru-6P => UDP-GlcNAc (M00909)
- UDP-MurNAc biosynthesis, Fru-6P => UDP-MurNAc (M00995)
